Unassigned in Salmonella enterica subsp enterica serovar Newport str CVM 21539
Subsystem of AGORA2 Salmonella enterica subsp enterica serovar Newport str CVM 21539, a genome-scale metabolic model of Salmonella enterica subsp enterica serovar Newport str CVM 21539, version 2.01. It holds 6 reactions and 18 genes.

- proton + Oxaloacetate -> Carbon dioxide + Pyruvate in the cytosol. Oxaloacetate Decarboxylase (EC 1.1.1.38, 1.1.1.40, 4.1.1.-, 4.1.1.3), encoded by (SEEN539_RS27140 or SEEN539_RS31790 or SEEN539_RS43275) or (SEEN539_RS31795 or SEEN539_RS43770) or (SEEN539_RS43775 or SEEN539_RS31800).
- ATP + proton + Propionate -> Propinol adenylate + Diphosphate in the cytosol. Propanoate:CoA ligase (AMP-forming) irreversible, encoded by WP_000083877.1 or SEEN539_RS34065.
- Propinol adenylate + Coenzyme A <-> AMP + proton + Propanoyl-CoA in the cytosol. Propinol Adenylate:Coa Ligase (AMP-Forming) Ec:6.2.1.17 Ec:6.2.1.1, encoded by WP_000083877.1 or SEEN539_RS34065.
- ATP + D-glycerate -> 3-Phospho-D-glycerate + ADP + proton in the cytosol. ATP:(R)-Glycerate 3-Phosphotransferase Ec:2.7.1.31, encoded by (WP_000706493.1 or WP_000706377.1 or SEEN539_RS38240 or WP_000706323.1 or SEEN539_RS37125 or SEEN539_RS28890) or (SEEN539_RS29165 or SEEN539_RS27230).
- Isocitrate + Nicotinamide adenine dinucleotide phosphate <-> oxalatosuccinate(3-) + proton + Nicotinamide adenine dinucleotide phosphate - reduced in the cytosol. Isocitrate:NADP+ Oxidoreductase (Decarboxylating) Ec:1.1.1.42, encoded by SEEN539_RS28260.
- oxalatosuccinate(3-) + proton -> 2-Oxoglutarate + Carbon dioxide in the cytosol. Oxalosuccinate:NADP+ Oxidoreductase (Decarboxylating) Ec:1.1.1.42, encoded by SEEN539_RS28260.